SRR9206021.asm1 (Gibbons-Lab/2021_microbiome_course_data): Aromatic Compounds Degradation, B Ketoadipate pathway
Organism: an organism or community that the file does not name
5 reactions.
The model file names no subsystems; reactions are grouped by the subsystem or pathway that their identifiers have in BiGG, VMH, KEGG or MetaCyc, so a group may be only a fragment of its pathway.

1. Dehydroshikimate dehydratase (DHSKDH), EC 4.2.1.118
   3-Dehydroshikimate => 3,4-Dihydroxybenzoate + H2O  (cytosol)
   Rhea 24848, 24849; KEGG R01627; MetaNetX MNXR97453

2. Protocatechuate 3 4 dioxygenase (PCADYOX), EC 1.13.11.3
   3,4-Dihydroxybenzoate + O2 => Cis,cis-Butadiene-1,2,4-tricarboxylate + 2 H+  (cytosol)
   Rhea 10084, 10085; KEGG R01631; MetaNetX MNXR102399

3. 3 carboxy cis cis muconate cycloisomerase (MUCCY_kt), EC 5.5.1.2
   Cis,cis-Butadiene-1,2,4-tricarboxylate + H+ => 4-Carboxymuconolactone  (cytosol)
   Rhea 23656, 23657; KEGG R03307; MetaNetX MNXR101765

4. 3-oxoadipate enol-lactone hydrolase (OXOAEL), EC 3.1.1.24
   5-Oxo-4,5-dihydrofuran-2-acetate + H2O => 3-Oxoadipate + H+  (cytosol)
   Rhea 10184, 10185; KEGG R02991; MetaNetX MNXR102247

5. 3-oxoadipate CoA-transferase (3OADPCOAT), EC 2.8.3.6
   3-Oxoadipate + Succinyl-CoA => 3-Oxoadipyl-CoA + Succinate  (cytosol)
   Rhea 12048, 12049; KEGG R02990; MetaNetX MNXR94940